Vancomycin resistance - Rickettsia prowazekii Breinl
KEGG pathway rpl01502
Organism: Rickettsia prowazekii Breinl (Prokaryotes > Bacteria > Alphaproteobacteria > Rickettsia)
The steps and any description are KEGG's general ones. This genome's genes are matched to them by orthology.
Class: Human Diseases > Drug resistance: antimicrobial

## Genes
  H375_190: phospho-N-acetylmuramoyl-pentapeptide-transferase [K01000; EC 2.7.8.13]
  H375_5350: alanine racemase [K01775; EC 5.1.1.1]
  H375_3680: D-alanine-D-alanine ligase [K01921; EC 6.3.2.4]
  H375_180: UDP-N-acetylmuramoyl-tripeptide--D-alanyl-D-alanine ligase [K01929; EC 6.3.2.10]
  H375_1970: UDP-N-acetylglucosamine--N-acetylmuramyl-(pentapeptide) pyrophosphoryl-undecaprenol N-acetylglucosamine transferase [K02563; EC 2.4.1.227]
